Nicotinate and nicotinamide metabolism in Simonsiella muelleri ATCC 29453
Subsystem of 641147.8 (emmamglass/ProbioticsAndWomensHealth), a genome-scale metabolic model of Simonsiella muelleri ATCC 29453. It holds 14 reactions and 17 genes.
The model file names no subsystems; reactions are grouped by the subsystem or pathway that their identifiers have in BiGG, VMH, KEGG or MetaCyc, so a group may be only a fragment of its pathway.
Gene identifiers with a prefix, such as smur:BWP33_07130, appear to be sequence matches in KEGG and can belong to other species.

1. Nicotinamide-D-ribonucleotide amidohydrolase, EC 3.5.1.42
   Nicotinamide ribonucleotide + H2O <-> NH3 + Nicotinate ribonucleotide  (cytosol)
   Genes: smur:BWP33_07130

2. Nicotinate Phosphoribosyltransferase, EC 2.4.2.11
   Nicotinate ribonucleotide + PPi <-> PRPP + Niacin  (cytosol)
   Genes: aaxa:NCTC10138_01451 or smur:BWP33_09895

3. Nicotinamidase, EC 3.5.1.19, 3.5.1.4
   Nicotinamide + H2O <-> NH3 + Niacin  (cytosol)
   Genes: smur:BWP33_11115

4. Nicotinate D-ribonucleoside:orthophosphate ribosyltransferase, EC 2.4.2.1
   Nicotinate D-ribonucleoside + Phosphate <-> H+ + Niacin + Ribose 1-phosphate  (cytosol)
   Genes: smur:BWP33_02300

5. N-Ribosylnicotinamide:orthophosphate ribosyltransferase, EC 2.4.2.1
   Phosphate + N-Ribosylnicotinamide <-> H+ + Nicotinamide + Ribose 1-phosphate  (cytosol)
   Genes: smur:BWP33_02300

6. Nicotinate D-ribonucleotide phosphohydrolase, EC 3.1.3.5
   H2O + Nicotinate ribonucleotide -> Nicotinate D-ribonucleoside + Phosphate  (cytosol)
   Genes: smur:BWP33_07995 or cpro:CPRO_08000 or bpus:UP12_04735 or mdv:C5Q96_06450 or bana:BARAN1_0251

7. Atp:Nicotinamide-Nucleotide Adenylyltransferase, Nucleus, EC 2.7.7.1, 2.7.7.18
   ATP + Nicotinate ribonucleotide -> PPi + Deamido-NAD  (cytosol)
   Genes: smur:BWP33_04775 or gdj:Gdia_1083

8. Nad(+) Synthetase, EC 6.3.1.5, 6.3.5.1
   Deamido-NAD + ATP + NH3 -> NAD + PPi + AMP + 2 H+  (cytosol)
   Genes: smur:BWP33_11100

9. Nad(+) Synthase (Glutamine-Hydrolysing), EC 6.3.5.1
   H2O + ATP + L-Glutamine + Deamido-NAD -> NAD + PPi + AMP + L-Glutamate + 2 H+  (cytosol)
   Genes: lhk:LHK_01269

10. Nicotinamide ribonucleotide phosphohydrolase, EC 3.1.3.5
   H2O + Nicotinamide ribonucleotide <-> N-Ribosylnicotinamide + Phosphate  (cytosol)
   Genes: smur:BWP33_07995 or cpro:CPRO_08000 or bpus:UP12_04735 or mdv:C5Q96_06450 or bana:BARAN1_0251

11. Rxnbwi-19.X, EC 2.7.1.23
   ATP + NAD <-> NADP + ADP + H+  (cytosol)
   Genes: smur:BWP33_10520

12. Methylitaconate delta2-delta3-isomerase, EC 5.3.3.6
   Methylitaconate <-> Dimethylmaleic acid  (cytosol)
   Genes: dku:Desku_3124

13. Atp:Nicotinamide-Nucleotide Adenylyltransferase, Nucleus, EC 2.7.7.1, 2.7.7.18
   ATP + Nicotinamide ribonucleotide <-> NAD + PPi  (cytosol)
   Genes: smur:BWP33_04775 or gdj:Gdia_1083

14. Quinolinate Synthase, EC 2.5.1.72
   Iminoaspartate + Glycerone-phosphate -> Quinolinate + 2 H2O + Phosphate + H+  (cytosol)
   Genes: saga:M5M_19155